Glyoxylate and dicarboxylate metabolism in an organism or community that the file does not name
Subsystem of 352 (emmaatlls/git_repository_emma), a genome-scale metabolic model of an organism or community that the file does not name. It holds 7 reactions and 18 genes.
The model file names no subsystems; reactions are grouped by the subsystem or pathway that their identifiers have in BiGG, VMH, KEGG or MetaCyc, so a group may be only a fragment of its pathway.

1. 2-dehydro-3-deoxy-phosphogluconate aldolase (DDPGA), EC 4.1.3.16, 4.1.3.42
   4 Hydroxy 2 oxoglutarate ⇌ Glyoxylate + Pyruvate  (cytosol)
   Genes: HDIOOA_01485

2. Glyoxylate oxidase (GLXO1)
   Glyoxylate + H2O + NAD+ → 2 H+ + NADH + Oxalate  (cytosol)
   Genes: HDIOOA_01152 or HDIOOA_02970

3. Serine-glyoxilate aminotransferase (SPT_syn), EC 2.6.1.45
   Glyoxylate + L-Serine ⇌ Glycine + Hydroxypyruvate  (cytosol)
   Genes: HDIOOA_00920

4. Glycine oxidase (GLYO1), EC 1.4.3.19, 1.4.3.3
   Glycine + H2O + O2 → Glyoxylate + Hydrogen peroxide + Ammonium  (cytosol)
   Genes: HDIOOA_02244 or HDIOOA_03843

5. Glycolate oxidase (GLYCTO1), EC 1.1.3.15
   Glycolate + O2 → Glyoxylate + Hydrogen peroxide  (cytosol)
   Genes: HDIOOA_00922 or HDIOOA_02347 or (HDIOOA_02897 and HDIOOA_02899 and HDIOOA_03505)

6. (3R)-3-Hydroxybutanoyl-CoA hydro-lyase (HBCHLR), EC 4.2.1.55
   (R)-3-Hydroxybutyryl-CoA ⇌ Crotonoyl-CoA + H2O  (cytosol)
   Genes: HDIOOA_00756 or HDIOOA_00757 or HDIOOA_01075 or HDIOOA_03650 or HDIOOA_04095

7. Tartronate semialdehyde reductase (NADP) (TRSARyr)
   2-Hydroxy-3-oxopropanoate + H+ + NADPH → (R)-Glycerate + NADP+  (cytosol)
   Genes: HDIOOA_00039 or HDIOOA_04482